A KEGG organism pathway
Organism: Mycobacterium intracellulare subsp. intracellulare (Prokaryotes > Bacteria > Actinomycetota > Mycobacterium)
Derived from the reference map by orthology, which does not show that the pathway is active here.

[Genes]
  MIP_01717: Transcription-repair-coupling factor [K03723; EC 5.6.2.4]
  MIP_04385: UvrABC system protein A [K03701]
  MIP_02897: UvrABC system protein A [K03701]
  MIP_04397: UvrABC system protein B [K03702]
  MIP_04810: UvrABC system protein C [K03703]
  MIP_06035: putative DNA helicase II -like protein [K03657; EC 5.6.2.4]
  MIP_06043: ATP-dependent DNA helicase pcrA [K03657; EC 5.6.2.4]
  MIP_01560: ATP-dependent DNA helicase pcrA [K03657; EC 5.6.2.4]
  MIP_04428: DNA polymerase I [K02335; EC 2.7.7.7]
  MIP_05585: NAD-dependent DNA ligase LigA [K01972; EC 6.5.1.2]
  MIP_01448: DNA repair helicase RAD25 [K10843; EC 5.6.2.4]

This pathway is Nucleotide excision repair - Mycobacterium intracellulare subsp. intracellulare.
KEGG pathway mid03420
Class: Genetic Information Processing > Replication and repair
